A KEGG organism pathway
Organism: Methanoculleus bourgensis MS2 (Prokaryotes > Archaea > Methanobacteriota > Methanoculleus)
Genes are placed on KEGG's reference pathway by orthology. The organism may not use every step.

Reaction sequence 1
1) L-Aspartate => Iminoaspartate. L-Aspartate + NAD+ <=> Iminoaspartate + NADH + H+ (R07410, EC 1.4.1.21). Catalysed by aspartate dehydrogenase: BN140_0872. Alternatively: L-Aspartate + NADP+ <=> Iminoaspartate + NADPH + H+ (R07407, EC 1.4.1.21). Catalysed by aspartate dehydrogenase: BN140_0872.
2) Iminoaspartate => Quinolinate. Quinolinate + 2 H2O + Orthophosphate <=> Iminoaspartate + Glycerone phosphate (R04292, EC 2.5.1.72). Catalysed by quinolinate synthase: nadA (BN140_0873).
3) Quinolinate => Nicotinate D-ribonucleotide. Nicotinate D-ribonucleotide + Diphosphate + CO2 <=> Quinolinate + 5-Phospho-alpha-D-ribose 1-diphosphate (R03348, EC 2.4.2.19). Catalysed by nicotinate-nucleotide pyrophosphorylase (carboxylating): nadC (BN140_0874).
4) Nicotinate D-ribonucleotide <=> Deamino-NAD+. ATP + Nicotinate D-ribonucleotide <=> Diphosphate + Deamino-NAD+ (R03005, EC 2.7.7.1). Catalysed by nicotinamide-nucleotide adenylyltransferase: BN140_0795.
5) Deamino-NAD+ => NAD+. ATP + Deamino-NAD+ + L-Glutamine + H2O <=> AMP + Diphosphate + NAD+ + L-Glutamate (R00257, EC 6.3.5.1). Catalysed by NAD+ synthase (glutamine-hydrolysing): nadE (BN140_1314).

Further reactions
  Nicotinate D-ribonucleotide <=> Nicotinate. Nicotinate D-ribonucleotide + Diphosphate + ADP + Orthophosphate <=> Nicotinate + 5-Phospho-alpha-D-ribose 1-diphosphate + ATP + H2O + H+ (R01724, EC 6.3.4.21). Catalysed by nicotinate phosphoribosyltransferase: BN140_1081.
  Nicotinate D-ribonucleotide => Nicotinate D-ribonucleoside. Nicotinate D-ribonucleotide + H2O <=> Nicotinate D-ribonucleoside + Orthophosphate (R03346, EC 3.1.3.5). Catalysed by 5'/3'-nucleotidase: surE (BN140_1323).
  Nicotinamide D-ribonucleotide <=> NAD+. ATP + Nicotinamide D-ribonucleotide <=> Diphosphate + NAD+ (R00137, EC 2.7.7.1). Catalysed by nicotinamide-nucleotide adenylyltransferase: BN140_0795.
  NAD+ => NADP+. ATP + NAD+ <=> ADP + NADP+ (R00104, EC 2.7.1.23). Catalysed by NAD+ kinase: BN140_1899.
  Nicotinamide D-ribonucleotide => Nicotinamide-beta-riboside. Nicotinamide D-ribonucleotide + H2O <=> Nicotinamide-beta-riboside + Orthophosphate (R02323, EC 3.1.3.5). Catalysed by 5'/3'-nucleotidase: surE.

This pathway is Nicotinate and nicotinamide metabolism - Methanoculleus bourgensis MS2.
KEGG pathway mbg00760
Class: Metabolism > Metabolism of cofactors and vitamins
